# Xylene degradation - Sphingopyxis sp. PAMC25046
KEGG pathway sphx00622
Organism: Sphingopyxis sp. PAMC25046 (Prokaryotes > Bacteria > Alphaproteobacteria > Sphingopyxis)
Projected from a reference pathway through KEGG orthologs, so not all of it need apply to this organism.
Only part of this genome's gene assignments is listed here.
Class: Metabolism > Xenobiotics biodegradation and metabolism

## Reactions
  2-Hydroxy-2,4-pentadienoate => 4-Hydroxy-2-oxopentanoate. 2-Hydroxy-2,4-pentadienoate + H2O <=> 4-Hydroxy-2-oxopentanoate (R02601, EC 4.2.1.80). Catalysed by 2-keto-4-pentenoate hydratase: E5675_00725, E5675_06750.
  2-Hydroxy-5-methyl-cis,cis-muconate <=> 2-Oxo-5-methyl-cis-muconate (R05389, EC 5.3.2.6). Catalysed by 4-oxalocrotonate tautomerase: E5675_19740.
